# Nucleotide metabolism - Pleomorphochaeta caudata JCM 31475
KEGG pathway pcah01232
Organism: Pleomorphochaeta caudata JCM 31475 (Prokaryotes > Bacteria > Spirochaetota > Spirochaetales)
Genes are placed on KEGG's reference pathway by orthology. The organism may not use every step.
Only part of this genome's gene assignments is listed here.
Class: Pathway map

Reactions:
  Xanthosine 5'-phosphate => GMP. ATP + Xanthosine 5'-phosphate + Ammonia <=> AMP + Diphosphate + GMP (R01230, EC 6.3.5.2). Catalysed by GMP synthase (glutamine-hydrolysing): guaA (JCM31475_00880).
  Xanthosine 5'-phosphate => GMP. ATP + Xanthosine 5'-phosphate + L-Glutamine + H2O <=> AMP + Diphosphate + GMP + L-Glutamate (R01231, EC 6.3.5.2). Catalysed by GMP synthase (glutamine-hydrolysing): guaA.
  Hypoxanthine => IMP. IMP + Diphosphate <=> Hypoxanthine + 5-Phospho-alpha-D-ribose 1-diphosphate (R01132, EC 2.4.2.8). Catalysed by hypoxanthine phosphoribosyltransferase: hpt (JCM31475_00200).
  Guanine => GMP. GMP + Diphosphate <=> Guanine + 5-Phospho-alpha-D-ribose 1-diphosphate (R01229, EC 2.4.2.8). Catalysed by hypoxanthine phosphoribosyltransferase: hpt.
  Uridine => UMP. ATP + Uridine <=> ADP + UMP (R00964, EC 2.7.1.48). Catalysed by uridine kinase: udk (JCM31475_10640).
  Uridine => UMP. GTP + Uridine <=> GDP + UMP (R00968, EC 2.7.1.48). Catalysed by uridine kinase: udk.
  Uridine <=> Uracil. Uridine + Orthophosphate <=> Uracil + alpha-D-Ribose 1-phosphate (R01876, EC 2.4.2.3). Catalysed by uridine phosphorylase: udp_1 (JCM31475_18240).
  Cytidine => CMP. ATP + Cytidine <=> ADP + CMP (R00513, EC 2.7.1.48). Catalysed by uridine kinase: udk.
  Cytidine => CMP. GTP + Cytidine <=> GDP + CMP (R00517, EC 2.7.1.48). Catalysed by uridine kinase: udk.
  Xanthine => Xanthosine 5'-phosphate. Xanthosine 5'-phosphate + Diphosphate <=> Xanthine + 5-Phospho-alpha-D-ribose 1-diphosphate (R02142, EC 2.4.2.8). Catalysed by hypoxanthine phosphoribosyltransferase: hpt.
